AGORA2 Serratia marcescens LCT SM213, a genome-scale metabolic model of Serratia marcescens LCT SM213: subsystems with one or two reactions

Polycyclic aromatic hydrocarbon degradation
1. Salicylate hydroxylase (EC 1.14.13.1)
   1-Hydroxy-2-naphthoate + 2 proton + Nicotinamide adenine dinucleotide - reduced + O2 -> 1,2-Naphthalenediol + Carbon dioxide + Water + Nicotinamide adenine dinucleotide  (cytosol)
   Genes: UUS_RS0106915
2. salicylate,NADH:oxygen oxidoreductase (1-hydroxylating, decarboxylating), EC 1.14.13.1
   proton + Nicotinamide adenine dinucleotide - reduced + O2 + Salicylic acid, o-Hydroxybenzoic acid -> Catechol + Carbon dioxide + Water + Nicotinamide adenine dinucleotide  (cytosol)
   Genes: UUS_RS0106915

Carbon fixation pathways in prokaryotes
1. 3-Hydroxypropionyl-CoA hydro-lyase
   3-hydroxypropanoyl-CoA(4-) <-> Water + acryloyl-CoA(4-)  (cytosol)
   Genes: UUS_RS0101105 or UUS_RS0116915 or UUS_RS0109445

Aminobenzoate degradation
1. 4-Nitrophenyl phosphate phosphohydrolase, EC 3.1.3.1, 3.1.3.2, 3.1.3.41
   4-nitrophenyl phosphate(2-) + Water -> proton + hydrogenphosphate + 4-Hydroxynitrobenzene, p-Nitrophenol  (cytosol)
   Genes: UUS_RS0110795 or UUS_RS0121495
2. Acylamide aminohydrolase, EC 3.5.1.4
   Benzamide + Water -> benzoate + Ammonium  (cytosol)
   Genes: UUS_RS0114010

Phosphonate and phosphinate metabolism
1. 2 aminoethylphosphonate pyruvate transaminase, EC 2.6.1.37
   (2-Aminoethyl)phosphonate + Pyruvate -> L-alanine + Phosphonoacetaldehyde  (cytosol)
   Genes: UUS_RS0107875

Transport, extracellular
1. Benzamide diffusion extracellular to periplasm
   Benzamide [extracellular space] <-> Benzamide [periplasm]
2. Indole-3-pyruvate decarboxylase, EC 4.1.1.43, 4.1.1.74
   proton + Indolepyruvate <-> Carbon dioxide + indol-3-ylacetaldehyde  (cytosol)
   Genes: UUS_RS0103235 or UUS_RS0113600

Nucleotide sugar metabolism
1. Glucose-1-Phosphate Thymidylyltransferase, EC 2.7.7.24
   dTTP + D-Glucose 1-phosphate + proton -> dTDP-glucose(2-) + Diphosphate  (cytosol)
   Genes: UUS_RS0117375
2. DTDPglucose 4, 6-Dehydratase, EC 4.2.1.46
   dTDP-glucose(2-) -> dTDP-4-dehydro-6-deoxy-alpha-D-glucose(2-) + Water  (cytosol)
   Genes: UUS_RS0104935 or UUS_RS0117380

tRNA Charging
1. glutamyl-tRNA reductase, EC 1.2.1.70
   L-Glutamyl-tRNA(Glu) + proton + Nicotinamide adenine dinucleotide phosphate - reduced -> L-Glutamate 1-semialdehyde + Nicotinamide adenine dinucleotide phosphate + tRNA (Glu)  (cytosol)
   Genes: UUS_RS0108510
2. Glutamyl-tRNA synthetase, EC 6.1.1.17
   ATP + L-glutamate + tRNA (Glu) -> AMP + L-Glutamyl-tRNA(Glu) + Diphosphate  (cytosol)
   Genes: UUS_RS0100830

Miscellaneous
1. Carboxylic Acid Dissociation, EC 4.2.1.1
   Carbon dioxide + Water <-> proton + Bicarbonate  (cytosol)
   Genes: UUS_RS0111070 or UUS_RS0120960 or UUS_RS0110745

Biosynthesis of siderophore group nonribosomal peptides
1. isochorismatase, EC 3.3.2.1
   Water + Isochorismate -> 2,3-Dihydro-2,3-dihydroxybenzoate + Pyruvate  (cytosol)
   Genes: UUS_RS0116620 or (UUS_RS0111450 or UUS_RS0105850)

Aminophosphonate metabolism
1. phosphonoacetaldehyde hydrolase, EC 3.11.1.1
   Water + Phosphonoacetaldehyde -> Acetaldehyde + hydrogenphosphate  (cytosol)
   Genes: UUS_RS0107870

Oxidative phosphorylation
1. Inorganic Diphosphatase, EC 3.6.1.1
   Water + Diphosphate -> proton + 2 hydrogenphosphate  (cytosol)
   Genes: UUS_RS0106370 or UUS_RS0116205

Lipoate metabolism
1. RE1944, EC 2.3.1.65
   ATP + Lipoate <-> lipoyl-AMP(1-) + Diphosphate  (cytosol)
   Genes: UUS_RS0107660

Selenoamino acid metabolism
1. Selenophosphate Synthase, EC 2.7.9.3
   ATP + Water + Selenide -> AMP + hydrogenphosphate + Selenophosphate  (cytosol)
   Genes: UUS_RS0104860